Glycolysis / Gluconeogenesis in an organism or community that the file does not name
Subsystem of iJN1463 (areias03/tmCOM), a genome-scale metabolic model of an organism or community that the file does not name. It holds 14 reactions.
The model file names no subsystems; reactions are grouped by the subsystem or pathway that their identifiers have in BiGG, VMH, KEGG or MetaCyc, so a group may be only a fragment of its pathway.

1. Enolase (ENO), EC 4.2.1.11
   D-Glycerate 2-phosphate <=> H2O + Phosphoenolpyruvate  (cytosol)

2. Pyruvate kinase (PYK), EC 2.7.1.40
   ADP C10H12N5O10P2 + H+ + Phosphoenolpyruvate => ATP C10H12N5O13P3 + Pyruvate  (cytosol)

3. Pyruvate dehydrogenase (PDH), EC 1.2.1, 1.2.1.51, 1.2.4.1
   CoA + NAD+ + Pyruvate => Acetyl-CoA + CO2 + NADH  (cytosol)

4. Phosphoenolpyruvate synthase (PPS), EC 2.7.9.2
   ATP C10H12N5O13P3 + H2O + Pyruvate => AMP C10H12N5O7P + 2 H+ + Phosphoenolpyruvate + Phosphate  (cytosol)

5. Fructose-bisphosphate aldolase (FBA), EC 4.1.2.13
   D-Fructose 1,6-bisphosphate <=> Dihydroxyacetone phosphate + Glyceraldehyde 3-phosphate  (cytosol)

6. Triose-phosphate isomerase (TPI), EC 5.3.1.1
   Dihydroxyacetone phosphate <=> Glyceraldehyde 3-phosphate  (cytosol)

7. Glyceraldehyde-3-phosphate dehydrogenase (GAPD), EC 1.2.1.12, 1.2.1.59
   Glyceraldehyde 3-phosphate + NAD+ + Phosphate <=> 3-Phospho-D-glyceroyl phosphate + H+ + NADH  (cytosol)

8. Phosphoglycerate kinase (PGK), EC 2.7.2.3
   3-Phospho-D-glycerate + ATP C10H12N5O13P3 <=> 3-Phospho-D-glyceroyl phosphate + ADP C10H12N5O10P2  (cytosol)

9. Glyceraldehyde-3-phosphate dehydrogenase (NAD(P)+) (phosphorylating) (GAPDi_nadp), EC 1.2.1.13, 1.2.1.59
   3-Phospho-D-glyceroyl phosphate + H+ + NADPH <=> Glyceraldehyde 3-phosphate + NADP+ + Phosphate  (cytosol)

10. Fructose-bisphosphatase (FBP), EC 3.1.3.11
   D-Fructose 1,6-bisphosphate + H2O => D-Fructose 6-phosphate + Phosphate  (cytosol)

11. Glucose-6-phosphate isomerase (PGI), EC 5.3.1.9
   D-Glucose 6-phosphate <=> D-Fructose 6-phosphate  (cytosol)

12. Glucose-1-phosphate adenylyltransferase (GLGC), EC 2.7.7.27
   ATP C10H12N5O13P3 + D-Glucose 1-phosphate + H+ => ADPglucose C16H23N5O15P2 + Diphosphate  (cytosol)

13. Hexokinase (D-glucose:ATP) (HEX1), EC 2.7.1.1, 2.7.1.2
   ATP C10H12N5O13P3 + D-Glucose => ADP C10H12N5O10P2 + D-Glucose 6-phosphate + H+  (cytosol)

14. Phosphoglycerate mutase (PGM), EC 5.4.2.1, 5.4.2.11, 5.4.2.12
   D-Glycerate 2-phosphate <=> 3-Phospho-D-glycerate  (cytosol)